One subsystem of AGORA2 Streptococcus agalactiae MRI Z1 012, a genome-scale metabolic model of Streptococcus agalactiae MRI Z1 012, version 2.01: 10 reactions and 17 genes.

- Adenylyl-[ThiS protein] + S-sulfanylcysteine-[IscS protein] + NADPH ⇌ AMP + HS-[IscS protein] + NADP+ + Thiocarboxy-[ThiS protein] in the cytosol. tRNA uracil 4-sulfurtransferase, encoded by 1154863.3.776_21.peg.
- ATP + L-cysteine + 1-deoxy-D-xylulose 5-phosphate + L-tyrosine → 4-Hydroxy-benzyl alcohol + 4-Methyl-5-(2-phosphoethyl)-thiazole + L-alanine + AMP + CO2 + H2O + H+ + Diphosphate in the cytosol. thiazole phosphate synthesis, encoded by unknown gene and (WP_000173341.1 or WP_000863499.1 or SAG0139_RS116670 or WP_000639602.1) and unknown genes.
- 2-Methyl-4-amino-5-hydroxymethylpyrimidine diphosphate + 4-Methyl-5-(2-phosphoethyl)-thiazole + H+ → Diphosphate + Thiamin monophosphate in the cytosol. thiamine-phosphate diphosphorylase (EC 2.5.1.3), encoded by SAG0139_RS114695.
- ATP + Thiamin monophosphate → ADP + Thiamine diphosphate in the cytosol. thiamine-phosphate kinase (EC 2.7.4.16), encoded by SAG0139_RS120545 or WP_000241520.1.
- 2-Methyl-4-amino-5-hydroxymethylpyrimidine diphosphate + 4-Methyl-5-[2-(phosphonooxy)ethyl]-1,3-thiazole-2-carboxylate + 2 H+ ⇌ CO2 + Diphosphate + Thiamin monophosphate in the cytosol. Thiamine-phosphate diphosphorylase, encoded by 1154863.3.1327_5.peg.
- ATP + Thiamin → AMP + H+ + Thiamine diphosphate in the cytosol. Thiamin Pyrophosphokinase (Ec 2.7.6.2), encoded by SAG0139_RS119995.
- H2O + Thiamin → 4-Amino-5-hydroxymethyl-2-methylpyrimidine + 4-Methyl-5-(2-hydroxyethyl)-thiazole + H+ in the cytosol. thiaminase (EC 3.5.99.2), encoded by SAG0139_RS0111010 or (SAG0139_RS114495 or WP_001263956.1).
- 4-Amino-5-hydroxymethyl-2-methylpyrimidine + ATP → 4-Amino-2-methyl-5-phosphomethylpyrimidine + ADP + H+ in the cytosol. hydroxymethylpyrimidine kinase (ATP) (EC 2.7.1.49), encoded by SAG0139_RS114685.
- 4-Amino-2-methyl-5-phosphomethylpyrimidine + ATP → 2-Methyl-4-amino-5-hydroxymethylpyrimidine diphosphate + ADP in the cytosol. phosphomethylpyrimidine kinase (EC 2.7.4.7), encoded by 1154863.3.1329_18.peg.
- 4-Methyl-5-(2-hydroxyethyl)-thiazole + ATP → 4-Methyl-5-(2-phosphoethyl)-thiazole + ADP + H+ in the cytosol. hydroxyethylthiazole kinase (EC 2.7.1.50), encoded by WP_000280417.1 or SAG0139_RS114690.

Genes: WP_000280417.1, SAG0139_RS114690, SAG0139_RS114685, 1154863.3.1329_18.peg, 1154863.3.776_21.peg, WP_000173341.1, WP_000863499.1, SAG0139_RS116670, WP_000639602.1, SAG0139_RS119995, SAG0139_RS0111010, SAG0139_RS114495, WP_001263956.1, SAG0139_RS120545, WP_000241520.1, SAG0139_RS114695, 1154863.3.1327_5.peg

Subsystem: Thiamine metabolism